One subsystem of output (mishakula-group/BioEMMA_article), a genome-scale metabolic model of an organism or community that the file does not name: 7 reactions and 1 gene.

1. Retinyl-palmitate palmitohydrolase, EC 3.1.1.1
   H2O + Retinol palmitate ⇌ H+ + Palmitate + Retinol  (cytosol)
   Genes: GJPNBCKF_03760

2. cocaine benzoylhydrolase, EC 3.1.1.1
   H2O + Cocaine ⇌ H+ + Benzoate + Methyl ecgonine  (cytosol)
   Genes: GJPNBCKF_03760

3. Lidocaine amidohydrolase, EC 3.1.1.1
   H2O + Lidocaine ⇌ H+ + 2,6-DMA + N,N-Diethylglycine  (cytosol)
   Genes: GJPNBCKF_03760

4. Monoethylglycinexylidide amidohydrolase, EC 3.1.1.1
   H2O + Monoethylglycinexylidide ⇌ H+ + 2,6-DMA + N-Ethylglycine  (cytosol)
   Genes: GJPNBCKF_03760

5. capecitabine hydrolase, EC 3.1.1.1
   H2O + Capecitabine → CO2 + 5'-Deoxy-5-fluorocytidine + 1-Pentanol  (cytosol)
   Genes: GJPNBCKF_03760

6. rxn12028, EC 3.1.1.1
   H2O + Irinotecan ⇌ H+ + SN-38 + 1,4'-Bipiperidine-1'-carboxylic acid  (cytosol)
   Genes: GJPNBCKF_03760

7. rxn12030, EC 3.1.1.1
   H2O + NPC ⇌ H+ + SN-38 + 4-Amino-1-piperidinecarboxylic acid  (cytosol)
   Genes: GJPNBCKF_03760

Subsystem: retinol biosynthesis